Urea cycle in Escherichia coli DEC9C
Subsystem of AGORA2 Escherichia coli DEC9C, a genome-scale metabolic model of Escherichia coli DEC9C, version 2.01. It holds 9 reactions and 19 genes.

reaction | equation | compartment | EC | gene rule | PMID
N-acetylglutamate synthase | Acetyl-CoA + L-glutamate → N-acetyl-L-glutamate(2-) + CoA + H+ | cytosol | 2.3.1.1 | 868177.3.3364_1.peg | -
Acetylornithine deacetylase, reversible | N(2)-acetyl-L-ornithine + H2O ⇌ Acetate + Ornithine | cytosol | 3.5.1.14, 3.5.1.16 | 868177.3.1519_14.peg or 868177.3.2085_10.peg or 868177.3.3186_14.peg or 868177.3.3994.peg | -
Glycine Amidinotransferase, Cytosolic | L-arginine + Glycine ⇌ guanidinoacetic acid + Ornithine | cytosol | 2.1.4.1 | BD56_RS23770 or BD56_RS19320 or BD56_RS04365 or BD56_RS10485 | -
ornithine carbamoyltransferase | Carbamoyl phosphate + Ornithine ⇌ L-citrulline + H+ + phosphate | cytosol | 2.1.3.3 | 868177.3.4965_21.peg | -
Ornithine Decarboxylase | H+ + Ornithine → CO2 + Putrescine | cytosol | 4.1.1.17 | (WP_001342032.1 or BD56_RS20280 or BD56_RS07735 or WP_000839765.1) or (BD56_RS08420 or WP_001120706.1) | -
Spermidine Synthase | S-Adenosylmethioninamine + Putrescine → 5-Methylthioadenosine + H+ + Spermidine | cytosol | 2.5.1.16 | BD56_RS23215 | -
N-acetyl-g-glutamyl-phosphate reductase | 2-acetamido-5-oxopentanoate + NADP+ + phosphate ⇌ N-acetyl-L-gamma-glutamyl phosphate(3-) + H+ + NADPH | cytosol | 1.2.1.38 | 868177.3.4257_5.peg | -
L-Glutamate 5-Semialdehyde Dehydratase (Spontaneous) | L-Glutamate 5-semialdehyde → 1-Pyrroline-5-carboxylate + H2O + H+ | cytosol | - | - | -
L-Glutamine:Pyruvate Aminotransferase | L-glutamine + Pyruvate → 2-oxoglutaramate + L-alanine | cytosol | 2.6.1.15 | WP_000069219.1 | -